Cobalamin synthesis in Shewanella frigidimarina NCIMB 400
Subsystem of Shewanella_frigidimarina_NCIMB_400_SEED_model (yw595/SEED), a genome-scale metabolic model of Shewanella frigidimarina NCIMB 400. It holds 6 reactions and 6 genes.

1. Nicotinate-nucleotide:dimethylbenzimidazole, EC 2.4.2.21
   Nicotinate ribonucleotide + Dimethylbenzimidazole <=> H+ + Niacin + alpha-Ribazole 5'-phosphate  (cytosol)
   Genes: peg.912

2. alpha-ribazole 5-phosphate phosphatase, EC 3.1.3.73
   H2O + alpha-Ribazole 5'-phosphate => Phosphate + H+ + alpha-Ribazole  (cytosol)
   Genes: peg.909

3. Adenosylcobalamin 5'-phosphate synthase, EC 2.7.8.26
   alpha-Ribazole + Adenosylcobinamide-GDP <=> GMP + Calomide  (cytosol)
   Genes: peg.913

4. ATP:cob(I)yrinic acid-a,c-diamide Cobeta-adenosyltransferase, EC 2.5.1.17
   ATP + Cob(I)yrinate diamide <=> Triphosphate + Adenosyl cobyrinate diamide  (cytosol)
   Genes: peg.916

5. adenosylcobyric acid synthase (glutamine-hydrolysing), EC 6.3.5.10
   4 H2O + 4 ATP + 4 L-Glutamine + Adenosyl cobyrinate diamide <=> 4 ADP + 4 Phosphate + 4 L-Glutamate + 4 H+ + Adenosylcobyric acid  (cytosol)
   Genes: peg.915

6. Adenosyl cobinamide phosphate guanyltransferase, EC 2.7.7.62
   GTP + H+ + Adenosyl cobinamide phosphate <=> PPi + Adenosylcobinamide-GDP  (cytosol)
   Genes: peg.914